Nitrogen metabolism in Serratia rubidaea 1122
Subsystem of EMBL GEMs Serratia rubidaea 1122, a genome-scale metabolic model of Serratia rubidaea 1122. It holds 15 reactions and 14 genes.
The model file names no subsystems; reactions are grouped by the subsystem or pathway that their identifiers have in BiGG, VMH, KEGG or MetaCyc, so a group may be only a fragment of its pathway.

- Dopamine + H2O + O2 => 3,4-Dihydroxyphenylacetaldehyde + Hydrogen peroxide + Ammonium in the periplasm. 4-(2-Aminoethyl)-1,2-benzenediol:oxygen oxidoreductase(deaminating)(flavin-containing) (EC 1.4.99.4), no gene assigned.
- Allantoin + H2O => Allantoate + H+ in the cytosol. Allantoinase (EC 3.5.2.5), encoded by WP_061324410.1.
- ATP + CO2 + Ammonium <=> ADP + Carbamoyl phosphate + 2 H+ in the cytosol. Carbamate kinase (EC 2.7.2.2), encoded by WP_061325006.1.
- Cyanate + 3 H+ + Bicarbonate => 2 CO2 + Ammonium in the cytosol. Cyanate aminohydrolase (EC 4.2.1.104), encoded by WP_061322718.1.
- CO2 + 5,10-Methylenetetrahydrofolate + NADH + Ammonium => Glycine + NAD+ + 5,6,7,8-Tetrahydrofolate in the cytosol. GLYCL 2 (EC 2.1.2.10), encoded by WP_061323897.1.
- CO2 + H2O <=> Carbonic acid in the cytosol. Carboxylic acid dissociation, encoded by WP_061321633.1.
- H+ + Nitrous oxide + NADH => H2O + NAD+ + Nitrogen in the cytosol. Nitrous oxide reductase (nadh) (EC 1.7.99.6), encoded by WP_061325599.1.
- Ubiquinol-8 [cytosol] + Nitrate [periplasm] => Ubiquinone-8 [cytosol] + H2O [periplasm] + Nitrite [periplasm]. Nitrate reductase (Ubiquinol-8), encoded by (napC and WP_061322602.1 and WP_061322605.1) or (napC and WP_061322602.1 and WP_061322603.1 and WP_061322604.1 and WP_061322605.1).
- Menaquinol 8 [cytosol] + Nitrate [periplasm] => Menaquinone 8 [cytosol] + H2O [periplasm] + Nitrite [periplasm]. Nitrate reductase (Menaquinol-8) (periplasm) (EC 1.7.99.4), encoded by napC and WP_061322602.1 and WP_061322605.1.
- NADH + 2 Nitric oxide + 2 O2 => H+ + NAD+ + 2 Nitrate in the cytosol. Nitric oxide dioxygenase (EC 1.14.12.17), encoded by WP_061322534.1.
- 2 H+ + Nitrate + 2 Reduced ferredoxin => H2O + Nitrite + 2 Oxidized ferredoxin in the cytosol. Ferredoxin-nitrate reductase (EC 1.7.7.2), encoded by WP_061323045.1.
- NADPH + 2 Nitric oxide + 2 O2 => H+ + NADP+ + 2 Nitrate in the cytosol. Nitric oxide dioxygenase (EC 1.14.12.17), encoded by WP_061322534.1.
- H2O + O2 + Phenethylamine => Hydrogen peroxide + Ammonium + Phenylacetaldehyde in the periplasm. Phenethylamine oxidase (EC 1.4.3.6), no gene assigned.
- H2O + O2 + Tyramine => 4-Hydroxyphenylacetaldehyde + Hydrogen peroxide + Ammonium in the periplasm. Tyramine:oxygen oxidoreductase(deaminating)(flavin-containing) (periplasm) (EC 1.4.99.4), no gene assigned.
- 2 H+ + H2O + (-)-Ureidoglycolate => CO2 + Glyoxylate + 2 Ammonium in the cytosol. Ureidoglycolate hydrolase (EC 3.5.3.19), encoded by I6G83_RS15680.